A KEGG organism pathway
Organism: Salipiger sp. CCB-MM3 (Prokaryotes > Bacteria > Alphaproteobacteria > Salipiger) (part 8 of 9)
Derived from the reference map by orthology, which does not show that the pathway is active here.

[Further reactions]
3-Hydroxyanthranilate <=> Cinnavalininate. 2 3-Hydroxyanthranilate + 4 Oxygen <=> Cinnavalininate + 2 Superoxide + 2 Hydrogen peroxide + 2 H+ (R02670, EC 1.11.1.21, 1.11.1.6). Catalysed by catalase: AYJ57_02290; catalase-peroxidase: AYJ57_19500, AYJ57_19585.
Nicotinate D-ribonucleotide <=> Nicotinate. Nicotinate D-ribonucleotide + Diphosphate + ADP + Orthophosphate <=> Nicotinate + 5-Phospho-alpha-D-ribose 1-diphosphate + ATP + H2O + H+ (R01724, EC 6.3.4.21). Catalysed by nicotinate phosphoribosyltransferase: AYJ57_08110, AYJ57_20590.
Nicotinate <=> Nicotinamide. Nicotinamide + H2O <=> Nicotinate + Ammonia (R01268, EC 3.5.1.19). Catalysed by nicotinamidase/pyrazinamidase: AYJ57_08115, AYJ57_20580.
Nicotinate D-ribonucleotide <=> Deamino-NAD+. Deamino-NAD+ + H2O <=> AMP + Nicotinate D-ribonucleotide (R03004, EC 3.6.1.22, 3.6.1.9). Catalysed by NAD+ diphosphatase: AYJ57_14725; nucleoside triphosphate diphosphatase: AYJ57_03135.
Nicotinate D-ribonucleotide <=> Nicotinate D-ribonucleoside. Nicotinate D-ribonucleotide + H2O <=> Nicotinate D-ribonucleoside + Orthophosphate (R03346, EC 3.1.3.5). Catalysed by 5'/3'-nucleotidase: AYJ57_11925; 5'-nucleotidase / UDP-sugar diphosphatase: AYJ57_10325.
Nicotinate D-ribonucleoside <=> Nicotinate. Nicotinate D-ribonucleoside + Orthophosphate <=> Nicotinate + alpha-D-Ribose 1-phosphate + H+ (R02295, EC 2.4.2.1). Catalysed by purine-nucleoside phosphorylase: AYJ57_04490.
NAD+ <=> NADP+. ATP + NAD+ <=> ADP + NADP+ (R00104, EC 2.7.1.23). Catalysed by NAD+ kinase: AYJ57_16465.
NAD+ <=> Nicotinamide. NAD+ + Histone N6-acetyl-L-lysine + H2O <=> Nicotinamide + Histone-L-lysine + O-Acetyl-ADP-ribose + H+ (R10633, EC 2.3.1.286). Catalysed by NAD-dependent protein deacetylase/lipoamidase: AYJ57_15520.
NAD+ <=> Nicotinamide. NAD+ + Protein N6-acetyl-L-lysine + H2O <=> Nicotinamide + Protein lysine + O-Acetyl-ADP-ribose + H+ (R10634, EC 2.3.1.286). Catalysed by NAD-dependent protein deacetylase/lipoamidase: AYJ57_15520.
NAD+ <=> NADP+. NADPH + NAD+ + H+ <=> NADP+ + NADH + H+ (R13176, EC 7.1.1.1). Catalysed by proton-translocating NAD(P)+ transhydrogenase subunit alpha: AYJ57_01715; proton-translocating NAD(P)+ transhydrogenase subunit beta: pntB (AYJ57_01710).
dGDP <=> dGTP. dGTP + Pyruvate <=> dGDP + Phosphoenolpyruvate (R01858, EC 2.7.1.40). Catalysed by pyruvate kinase: AYJ57_06600.
dGDP <=> dGMP. ATP + dGMP <=> ADP + dGDP (R02090, EC 2.7.4.8). Catalysed by guanylate kinase: AYJ57_01090.
dCDP <=> dCMP. ATP + dCMP <=> ADP + dCDP (R01665, EC 2.7.4.25). Catalysed by CMP/dCMP kinase: AYJ57_16990.
GDP-mannose <=> GDP-D-mannuronate. GDP-mannose + H2O + 2 NAD+ <=> GDP-D-mannuronate + 2 NADH + 2 H+ (R00880, EC 1.1.1.132). Catalysed by GDP-mannose 6-dehydrogenase: AYJ57_24995.
GDP-D-mannuronate <=> (beta-D-Mannuronate)n. GDP-D-mannuronate + (beta-D-Mannuronate)n <=> (beta-D-Mannuronate)n + GDP (R08692, EC 2.4.1.33). Catalysed by mannuronan synthase: AYJ57_24990; mannuronan synthase: AYJ57_24985.
(beta-D-Mannuronate)n <=> (Alginate)n (R08693, EC 5.1.3.37). Catalysed by mannuronan 5-epimerase: AYJ57_24975.
(Alginate)n <=> Oligouronide with 4-deoxy-alpha-L-erythro-hex-4-enopyranuronosyl group (R03706, EC 4.2.2.3). Catalysed by poly(beta-D-mannuronate) lyase: AYJ57_24940.
2-(alpha-D-Mannosyl)-3-phosphoglycerate <=> 2-O-(alpha-D-Mannosyl)-D-glycerate. 2-(alpha-D-Mannosyl)-3-phosphoglycerate + H2O <=> 2-O-(alpha-D-Mannosyl)-D-glycerate + Orthophosphate (R05790, EC 3.1.3.70). Catalysed by mannosyl-3-phosphoglycerate phosphatase: AYJ57_12475.
L-Alanine <=> Pyruvate. L-Alanine + NAD+ + H2O <=> Pyruvate + Ammonia + NADH + H+ (R00396, EC 1.4.1.1). Catalysed by alanine dehydrogenase: AYJ57_04340.
L-Alanine <=> D-Alanine (R00401, EC 5.1.1.1). Catalysed by alanine racemase: AYJ57_11980.
2,3-Dihydroxytoluene <=> 2-Hydroxy-6-keto-2,4-heptadienoate. 2,3-Dihydroxytoluene + Oxygen <=> 2-Hydroxy-6-keto-2,4-heptadienoate (R04089, EC 1.13.11.2). Catalysed by catechol 2,3-dioxygenase: AYJ57_16845.
Formate <=> CO2. Formate + NAD+ <=> H+ + CO2 + NADH (R00519, EC 1.17.1.9). Catalysed by formate dehydrogenase major subunit: AYJ57_22835, AYJ57_22890; formate dehydrogenase iron-sulfur subunit: AYJ57_22830; formate dehydrogenase subunit gamma: AYJ57_22825; formate dehydrogenase beta subunit: AYJ57_22895.
4-Guanidinobutanamide <=> 4-Guanidinobutanoate. 4-Guanidinobutanamide + H2O <=> 4-Guanidinobutanoate + Ammonia (R03180, EC 3.5.1.4). Catalysed by amidase: AYJ57_03335, AYJ57_17725, AYJ57_17770, AYJ57_18760, AYJ57_23875.
4-Guanidinobutanoate <=> 4-Aminobutanoate. 4-Guanidinobutanoate + H2O <=> 4-Aminobutanoate + Urea (R01990, EC 3.5.3.7). Catalysed by guanidinobutyrase: AYJ57_02235.
D-Arginine <=> 5-Guanidino-2-oxopentanoate. D-Arginine + 2-Oxo acid <=> 5-Guanidino-2-oxopentanoate + D-Amino acid (R02924, EC 2.6.1.21). Catalysed by D-alanine transaminase: AYJ57_18180, AYJ57_23475.
L-Arginine <=> 5-Guanidino-2-oxopentanoate. L-Arginine + Pyruvate <=> 5-Guanidino-2-oxopentanoate + L-Alanine (R08197, EC 2.6.1.84). Catalysed by arginine:pyruvate transaminase: AYJ57_13545.
L-Arginine <=> Octopine. Octopine + H2O + Acceptor <=> L-Arginine + Pyruvate + Reduced acceptor (R12707). Catalysed by octopine oxidase subunit A: AYJ57_11080, AYJ57_21980; octopine oxidase subunit B: AYJ57_11040, AYJ57_21990.
Indole <=> L-Tryptophan. L-Serine + Indole <=> L-Tryptophan + H2O (R00674, EC 4.2.1.20). Catalysed by tryptophan synthase alpha chain: trpA; tryptophan synthase beta chain: AYJ57_14570.
3-Dehydroshikimate <=> Shikimate. Shikimate + PQQ <=> 3-Dehydroshikimate + PQQH2 (R02415, EC 1.1.5.8). Catalysed by quinate dehydrogenase (quinone): AYJ57_19690.
3-Dehydroshikimate <=> Shikimate. Shikimate + NAD+ <=> 3-Dehydroshikimate + NADH + H+ (R06847, EC 1.1.1.24). Catalysed by quinate/shikimate dehydrogenase (NAD+): AYJ57_19750.
Pyridoxal phosphate <=> Pyridoxamine phosphate. Pyridoxamine phosphate + H2O + Oxygen <=> Pyridoxal phosphate + Ammonia + Hydrogen peroxide (R00277, EC 1.4.3.5). Catalysed by pyridoxamine 5'-phosphate oxidase: AYJ57_01220.
Pyridoxamine phosphate <=> Pyridoxamine. ATP + Pyridoxamine <=> ADP + Pyridoxamine phosphate (R02493, EC 2.7.1.35). Catalysed by pyridoxine kinase: AYJ57_00105.
D-Gluconic acid <=> D-Glucono-1,5-lactone. D-Glucono-1,5-lactone + H2O <=> D-Gluconic acid (R01519, EC 3.1.1.17). Catalysed by gluconolactonase: AYJ57_19965.
D-Glucono-1,5-lactone <=> D-Glucose. D-Glucose + Quinone <=> D-Glucono-1,5-lactone + Hydroquinone (R00305, EC 1.1.5.9). Catalysed by glucose dehydrogenase: AYJ57_19060, AYJ57_25060.
D-Glucono-1,5-lactone <=> D-Glucose. D-Glucose + Ubiquinone <=> D-Glucono-1,5-lactone + Ubiquinol (R06620, EC 1.1.5.2). Catalysed by quinoprotein glucose dehydrogenase: AYJ57_22410.
2-Dehydro-3-deoxy-D-gluconate <=> (4S)-4,6-Dihydroxy-2,5-dioxohexanoate. 2-Dehydro-3-deoxy-D-gluconate + NAD+ <=> (4S)-4,6-Dihydroxy-2,5-dioxohexanoate + NADH + H+ (R01542, EC 1.1.1.127). Catalysed by 2-dehydro-3-deoxy-D-gluconate 5-dehydrogenase: AYJ57_18630, AYJ57_21220.
O-Phospho-L-serine <=> L-Cysteine. O-Phospho-L-serine + Hydrogen sulfide <=> L-Cysteine + Orthophosphate (R07274, EC 2.5.1.47). Catalysed by cysteine synthase: AYJ57_00505, AYJ57_11180.
Thymine <=> Thymidine. Thymidine + Orthophosphate <=> Thymine + 2-Deoxy-D-ribose 1-phosphate (R01570, EC 2.4.2.4). Catalysed by thymidine phosphorylase: AYJ57_17050.
Thymidine <=> dTMP. ATP + Thymidine <=> ADP + dTMP (R01567, EC 2.7.1.21). Catalysed by thymidine kinase: AYJ57_09910.
dTTP <=> dTMP. dTTP + H2O <=> dTMP + Diphosphate (R11323, EC 3.6.1.9, 3.6.1.-). Catalysed by nucleoside triphosphate diphosphatase: AYJ57_03135; nucleoside triphosphate pyrophosphatase: AYJ57_03945, AYJ57_07715.
Thymidine <=> dTMP. dTMP + H2O <=> Thymidine + Orthophosphate (R01569, EC 3.1.3.5, 3.1.3.89). Catalysed by 5'/3'-nucleotidase: AYJ57_11925; 5'-nucleotidase: AYJ57_07405; 5'-nucleotidase / UDP-sugar diphosphatase: AYJ57_10325.
3-Hydroxypimeloyl-CoA <=> 3-Oxopimeloyl-CoA. 3-Hydroxypimeloyl-CoA + NAD+ <=> 3-Oxopimeloyl-CoA + NADH + H+ (R05305, EC 1.1.1.35). Catalysed by 3-hydroxyacyl-CoA dehydrogenase: AYJ57_11215, AYJ57_18710.
3-Oxopimeloyl-CoA <=> Glutaryl-CoA. 3-Oxopimeloyl-CoA + CoA <=> Glutaryl-CoA + Acetyl-CoA (R05586, EC 2.3.1.16). Catalysed by acetyl-CoA acyltransferase: AYJ57_11220.
Biotin <=> Biotinyl-5'-AMP. ATP + Biotin <=> Diphosphate + Biotinyl-5'-AMP (R01074, EC 6.3.4.15). Catalysed by BirA family transcriptional regulator, biotin operon repressor / biotin---[acetyl-CoA-carboxylase] ligase: AYJ57_02625, AYJ57_22875.
Biotinyl-5'-AMP <=> Holo-[carboxylase]. Biotinyl-5'-AMP + Apo-[carboxylase] <=> AMP + Holo-[carboxylase] (R05145, EC 6.3.4.15). Catalysed by BirA family transcriptional regulator, biotin operon repressor / biotin---[acetyl-CoA-carboxylase] ligase: AYJ57_02625, AYJ57_22875.
(S)-Allantoin <=> (R)(-)-Allantoin (R03925, EC 5.1.99.3). Catalysed by allantoin racemase: AYJ57_08315, AYJ57_24110.
(S)-Ureidoglycine <=> (S)-Ureidoglycolate. (S)-Ureidoglycine + H2O <=> (S)-Ureidoglycolate + Ammonia (R05554, EC 3.5.3.26). Catalysed by (S)-ureidoglycine aminohydrolase: AYJ57_05480, AYJ57_16065.
(S)-Ureidoglycolate <=> Urea. (S)-Ureidoglycolate <=> Glyoxylate + Urea (R00776, EC 4.3.2.3). Catalysed by ureidoglycolate lyase: AYJ57_05485, AYJ57_16100, AYJ57_24665.
Urea <=> HCO3-. Urea + 2 H2O <=> HCO3- + 2 Ammonia (R13420, EC 3.5.1.5). Catalysed by urease subunit alpha: ureC (AYJ57_04095); urease subunit beta: ureB (AYJ57_04120); urease subunit gamma: ureA (AYJ57_04125).
HCO3- <=> CO2. HCO3- + H+ <=> CO2 + H2O (R10092, EC 4.2.1.1). Catalysed by carbonic anhydrase: AYJ57_08780.
Maltose <=> D-Glucose. Maltose + H2O <=> 2 D-Glucose (R00028, EC 3.2.1.20). Catalysed by alpha-glucosidase: AYJ57_00720.
Maltose <=> D-Glucose. Amylose + n D-Glucose <=> n Maltose (R05196, EC 2.4.1.25). Catalysed by 4-alpha-glucanotransferase: AYJ57_00660.
S-Adenosyl-L-homocysteine <=> S-Inosyl-L-homocysteine. S-Adenosyl-L-homocysteine + H2O <=> S-Inosyl-L-homocysteine + Ammonia (R00193, EC 3.5.4.28). Catalysed by 5-methylthioadenosine/S-adenosylhomocysteine deaminase: AYJ57_02370, AYJ57_24050, AYJ57_24055.
4a-Hydroxytetrahydrobiopterin <=> Dihydrobiopterin. 4a-Hydroxytetrahydrobiopterin <=> Dihydrobiopterin + H2O (R04734, EC 4.2.1.96). Catalysed by 4a-hydroxytetrahydrobiopterin dehydratase: AYJ57_09110.
Tetrahydrobiopterin <=> 7,8-Dihydrobiopterin. Tetrahydrobiopterin + NADP+ <=> 7,8-Dihydrobiopterin + NADPH + H+ (R11765, EC 1.5.1.3). Catalysed by dihydrofolate reductase: AYJ57_05065.
L-Ornithine <=> L-Proline. L-Ornithine <=> L-Proline + Ammonia (R00671, EC 4.3.1.12). Catalysed by ornithine cyclodeaminase: AYJ57_16315.
Naringenin <=> Naringenin 7-O-beta-D-glucoside. Naringenin 7-O-beta-D-glucoside + H2O <=> Naringenin + beta-D-Glucose (R13081, EC 3.2.1.21). Catalysed by beta-glucosidase: AYJ57_00695.
Tyramine <=> 4-Hydroxyphenylacetaldehyde. Tyramine + H2O + Oxygen <=> 4-Hydroxyphenylacetaldehyde + Ammonia + Hydrogen peroxide (R02382, EC 1.4.3.21). Catalysed by primary-amine oxidase: AYJ57_20290.
1,3-Diaminopropane <=> 3-Aminopropanal. 1,3-Diaminopropane + Oxygen + H2O <=> 3-Aminopropanal + Ammonia + Hydrogen peroxide (R03139, EC 1.4.3.21). Catalysed by primary-amine oxidase: AYJ57_20290.
(S)-4-Hydroxymandelonitrile <=> Dhurrin. Dhurrin + H2O <=> (S)-4-Hydroxymandelonitrile + beta-D-Glucose (R10035, EC 3.2.1.21). Catalysed by beta-glucosidase: AYJ57_00695.
Formaldehyde <=> S-(Hydroxymethyl)glutathione. Glutathione + Formaldehyde <=> S-(Hydroxymethyl)glutathione (R06982, EC 4.4.1.22). Catalysed by S-(hydroxymethyl)glutathione synthase: AYJ57_23665.
S-(Hydroxymethyl)glutathione <=> S-Formylglutathione. S-(Hydroxymethyl)glutathione + NAD+ <=> S-Formylglutathione + NADH + H+ (R06983, EC 1.1.1.284). Catalysed by S-(hydroxymethyl)glutathione dehydrogenase / alcohol dehydrogenase: AYJ57_09460, AYJ57_23710.
S-Formylglutathione <=> Formate. S-Formylglutathione + H2O <=> Formate + Glutathione (R00527, EC 3.1.2.12). Catalysed by S-formylglutathione hydrolase: AYJ57_06985, AYJ57_23715.
Methylamine <=> N-Methyl-L-glutamate. Methylamine + L-Glutamate <=> Ammonia + N-Methyl-L-glutamate (R01586, EC 2.1.1.21). Catalysed by methylamine---glutamate N-methyltransferase subunit A: AYJ57_18985; methylamine---glutamate N-methyltransferase subunit B: AYJ57_18990; methylamine---glutamate N-methyltransferase subunit C: AYJ57_18995.
N-Methyl-L-glutamate <=> Formaldehyde. N-Methyl-L-glutamate + Acceptor + H2O <=> L-Glutamate + Formaldehyde + Reduced acceptor (R00609, EC 1.5.99.5). Catalysed by methylglutamate dehydrogenase subunit A: AYJ57_22310; methylglutamate dehydrogenase subunit B: AYJ57_22305; methylglutamate dehydrogenase subunit C: AYJ57_22300; methylglutamate dehydrogenase subunit D: AYJ57_22295.
Dimethylamine <=> Methylamine. Dimethylamine + H2O + Electron-transferring flavoprotein <=> Methylamine + Formaldehyde + Reduced electron-transferring flavoprotein (R01588, EC 1.5.8.1). Catalysed by dimethylamine/trimethylamine dehydrogenase: AYJ57_15570.
Trimethylamine <=> Dimethylamine. Trimethylamine + H2O + Electron-transferring flavoprotein <=> Dimethylamine + Formaldehyde + Reduced electron-transferring flavoprotein (R02511, EC 1.5.8.2). Catalysed by dimethylamine/trimethylamine dehydrogenase: AYJ57_15570.
D-Galacturonate <=> D-Galactaro-1,5-lactone. D-Galacturonate + NAD+ <=> D-Galactaro-1,5-lactone + NADH + H+ (R10841, EC 1.1.1.203). Catalysed by uronate dehydrogenase: AYJ57_18555.
D-Galactaro-1,5-lactone <=> D-Galactaro-1,4-lactone (R10846, EC 5.4.1.4). Catalysed by D-galactarolactone isomerase: AYJ57_18570.
D-Galactaro-1,4-lactone <=> 5-Dehydro-4-deoxy-D-glucarate (R10847, EC 5.5.1.27). Catalysed by D-galactarolactone cycloisomerase: AYJ57_18565.
Methyl acetate <=> Acetate. Methyl acetate + H2O <=> Acetate + Methanol (R10705, EC 3.1.1.114). Catalysed by methyl acetate hydrolase: AYJ57_21260.
Molybdoenzyme molybdenum cofactor <=> Guanylyl molybdenum cofactor. Molybdoenzyme molybdenum cofactor + GTP <=> Guanylyl molybdenum cofactor + Diphosphate (R11581, EC 2.7.7.77). Catalysed by molybdenum cofactor guanylyltransferase: AYJ57_22920.
Molybdoenzyme molybdenum cofactor <=> Cytidylyl molybdenum cofactor. Molybdoenzyme molybdenum cofactor + CTP <=> Cytidylyl molybdenum cofactor + Diphosphate (R11582, EC 2.7.7.76). Catalysed by molybdenum cofactor cytidylyltransferase: AYJ57_02180, AYJ57_02890.
Ureidoacrylate <=> Aminoacrylate. Ureidoacrylate + H2O <=> Aminoacrylate + Carbamate (R09980, EC 3.5.1.110). Catalysed by ureidoacrylate peracid hydrolase: AYJ57_05555, AYJ57_17730, AYJ57_17805.
Dopamine <=> 3,4-Dihydroxyphenylacetaldehyde. Dopamine + H2O + Oxygen <=> 3,4-Dihydroxyphenylacetaldehyde + Ammonia + Hydrogen peroxide (R04300, EC 1.4.3.21). Catalysed by primary-amine oxidase: AYJ57_20290.
5-Oxoproline <=> L-Glutamate. ATP + 5-Oxoproline + 2 H2O <=> ADP + Orthophosphate + L-Glutamate (R00251, EC 3.5.2.9). Catalysed by 5-oxoprolinase (ATP-hydrolysing) subunit A: AYJ57_03915, AYJ57_23470; 5-oxoprolinase (ATP-hydrolysing) subunit C: AYJ57_03920, AYJ57_23460.
Propanoate <=> Propanoyl-CoA. ATP + Propanoate + CoA <=> AMP + Diphosphate + Propanoyl-CoA (R00925, EC 6.2.1.1, 6.2.1.17). Catalysed by acetyl-CoA synthetase: AYJ57_02765, AYJ57_03785, AYJ57_12905; propionyl-CoA synthetase: prpE (AYJ57_19335).
D-Tagatose 6-phosphate <=> D-Tagatose 1,6-bisphosphate. D-Tagatose 6-phosphate + ATP <=> D-Tagatose 1,6-bisphosphate + ADP (R03236, EC 2.7.1.11). Catalysed by 6-phosphofructokinase 2: AYJ57_08230.
D-Tagatose 6-phosphate <=> D-Tagatose 1,6-bisphosphate. CTP + D-Tagatose 6-phosphate <=> CDP + D-Tagatose 1,6-bisphosphate (R03237, EC 2.7.1.11). Catalysed by 6-phosphofructokinase 2: AYJ57_08230.
D-Tagatose 6-phosphate <=> D-Tagatose 1,6-bisphosphate. UTP + D-Tagatose 6-phosphate <=> UDP + D-Tagatose 1,6-bisphosphate (R03238, EC 2.7.1.11). Catalysed by 6-phosphofructokinase 2: AYJ57_08230.
D-Tagatose 6-phosphate <=> D-Tagatose 1,6-bisphosphate. ITP + D-Tagatose 6-phosphate <=> IDP + D-Tagatose 1,6-bisphosphate (R03239, EC 2.7.1.11). Catalysed by 6-phosphofructokinase 2: AYJ57_08230.
myo-Inositol 4-phosphate <=> myo-Inositol. myo-Inositol 4-phosphate + H2O <=> myo-Inositol + Orthophosphate (R01186, EC 3.1.3.25). Catalysed by myo-inositol-1(or 4)-monophosphatase: AYJ57_04985, AYJ57_16510.
Glycerone <=> Glycerol. Glycerol + NAD+ <=> Glycerone + NADH + H+ (R01034, EC 1.1.1.6). Catalysed by glycerol dehydrogenase: AYJ57_20555.
4-Aminobutyraldehyde <=> 4-Aminobutanoate. 4-Aminobutyraldehyde + NADP+ + H2O <=> 4-Aminobutanoate + NADPH + H+ (R01986, EC 1.2.1.3). Catalysed by aldehyde dehydrogenase (NAD+): AYJ57_05440, AYJ57_06430, AYJ57_16490, AYJ57_19270, AYJ57_22440, AYJ57_24865.
4-Aminobutyraldehyde <=> 4-Aminobutanoate. 4-Aminobutyraldehyde + NAD+ + H2O <=> 4-Aminobutanoate + NADH + H+ (R02549, EC 1.2.1.3). Catalysed by aldehyde dehydrogenase (NAD+): AYJ57_05440, AYJ57_06430, AYJ57_16490, AYJ57_19270, AYJ57_22440, AYJ57_24865.
N-Methylputrescine <=> 1-Methylpyrrolinium. N-Methylputrescine + Oxygen + H+ <=> 1-Methylpyrrolinium + Hydrogen peroxide + Ammonia (R04027, EC 1.4.3.21). Catalysed by primary-amine oxidase: AYJ57_20290.
Putrescine <=> 4-Aminobutyraldehyde. Putrescine + Pyruvate <=> 4-Aminobutyraldehyde + L-Alanine (R08714, EC 2.6.1.113). Catalysed by putrescine---pyruvate transaminase: AYJ57_08365, AYJ57_24790.
Carboxyspermidine <=> Spermidine. Carboxyspermidine <=> Spermidine + CO2 (R09081, EC 4.1.1.96). Catalysed by carboxynorspermidine decarboxylase: AYJ57_22530.
5-Hydroxy-N-formylkynurenine <=> 5-Hydroxykynurenine. 5-Hydroxy-N-formylkynurenine + H2O <=> 5-Hydroxykynurenine + Formate (R04911, EC 3.5.1.9). Catalysed by arylformamidase: AYJ57_07125.
3,4-Dihydroxymandelaldehyde <=> 3,4-Dihydroxyphenylethyleneglycol. 3,4-Dihydroxyphenylethyleneglycol + NAD+ <=> 3,4-Dihydroxymandelaldehyde + NADH + H+ (R04880, EC 1.1.1.1). Catalysed by S-(hydroxymethyl)glutathione dehydrogenase / alcohol dehydrogenase: AYJ57_09460, AYJ57_23710.
Creatine <=> Sarcosine. Creatine + H2O <=> Sarcosine + Urea (R01566, EC 3.5.3.3). Catalysed by creatinase: AYJ57_07135.
Creatinine <=> Creatine. Creatinine + H2O <=> Creatine (R01884, EC 3.5.2.10). Catalysed by creatinine amidohydrolase: AYJ57_11000, AYJ57_11130, AYJ57_22205, AYJ57_23950.
Creatinine <=> N-Methylhydantoin. Creatinine + H2O <=> N-Methylhydantoin + Ammonia (R02922, EC 3.5.4.21). Catalysed by cytosine/creatinine deaminase: AYJ57_03580, AYJ57_13715, AYJ57_19070, AYJ57_22220.
N-Methylhydantoin <=> N-Carbamoylsarcosine. ATP + N-Methylhydantoin + 2 H2O <=> ADP + Orthophosphate + N-Carbamoylsarcosine (R03187, EC 3.5.2.14). Catalysed by N-methylhydantoinase A: AYJ57_11030, AYJ57_11060, AYJ57_17690, AYJ57_24845; N-methylhydantoinase B: AYJ57_11025, AYJ57_11065, AYJ57_17695, AYJ57_24850.
L-Glutamate 5-semialdehyde <=> L-Glutamate. L-Glutamate 5-semialdehyde + NAD+ + H2O <=> L-Glutamate + NADH + H+ (R00245, EC 1.2.1.88). Catalysed by RHH-type transcriptional regulator, proline utilization regulon repressor / proline dehydrogenase / delta 1-pyrroline-5-carboxylate dehydrogenase: AYJ57_04970.
3'-Phosphoadenylyl sulfate <=> Adenylyl sulfate. 3'-Phosphoadenylyl sulfate + H2O <=> Adenylyl sulfate + Orthophosphate (R00508, EC 3.1.3.7). Catalysed by 3'(2'), 5'-bisphosphate nucleotidase: AYJ57_09585.
Parapyruvate <=> Pyruvate. Parapyruvate <=> 2 Pyruvate (R00008, EC 4.1.3.17). Catalysed by 4-hydroxy-4-methyl-2-oxoglutarate aldolase: AYJ57_10980, AYJ57_18375.
Galactitol <=> D-Tagatose. Galactitol + NAD+ <=> D-Tagatose + NADH + H+ (R02928, EC 1.1.1.16). Catalysed by galactitol 2-dehydrogenase / sorbitol dehydrogenase: AYJ57_01595.
D-Galactose <=> D-Galactono-1,4-lactone. D-Galactose + NAD+ <=> D-Galactono-1,4-lactone + NADH + H+ (R01094, EC 1.1.1.48). Catalysed by D-galactose 1-dehydrogenase: AYJ57_16180.
D-Galactose <=> D-Galactono-1,4-lactone. D-Galactose + NADP+ <=> D-Galactono-1,4-lactone + NADPH + H+ (R01097, EC 1.1.1.48). Catalysed by D-galactose 1-dehydrogenase: AYJ57_16180.
UDP-L-arabinose <=> UDP-L-arabinofuranose (R09009, EC 5.4.99.9). Catalysed by UDP-galactopyranose mutase: AYJ57_25335.
sn-Glycerol 3-phosphate <=> Glycerone phosphate. sn-Glycerol 3-phosphate + NAD+ <=> Glycerone phosphate + NADH + H+ (R00842, EC 1.1.1.94). Catalysed by glycerol-3-phosphate dehydrogenase (NAD(P)+): AYJ57_01110, AYJ57_07355.
sn-Glycerol 3-phosphate <=> Glycerone phosphate. sn-Glycerol 3-phosphate + NADP+ <=> Glycerone phosphate + NADPH + H+ (R00844, EC 1.1.1.94). Catalysed by glycerol-3-phosphate dehydrogenase (NAD(P)+): AYJ57_01110, AYJ57_07355.
sn-Glycerol 3-phosphate <=> Glycerol. ATP + Glycerol <=> ADP + sn-Glycerol 3-phosphate (R00847, EC 2.7.1.30). Catalysed by glycerol kinase: AYJ57_10955, AYJ57_19640.
sn-Glycerol 3-phosphate <=> Glycerone phosphate. sn-Glycerol 3-phosphate + FAD <=> Glycerone phosphate + FADH2 (R00848, EC 1.1.5.3). Catalysed by glycerol-3-phosphate dehydrogenase: AYJ57_10945, AYJ57_19680.
sn-Glycerol 3-phosphate <=> 1-Acyl-sn-glycerol 3-phosphate. Acyl phosphate + sn-Glycerol 3-phosphate <=> 1-Acyl-sn-glycerol 3-phosphate + Orthophosphate (R12241, EC 2.3.1.275). Catalysed by acyl phosphate:glycerol-3-phosphate acyltransferase: AYJ57_09075.
N-Acetyl-D-glucosamine 6-phosphate <=> D-Glucosamine 6-phosphate. N-Acetyl-D-glucosamine 6-phosphate + H2O <=> D-Glucosamine 6-phosphate + Acetate (R02059, EC 3.5.1.25). Catalysed by N-acetylglucosamine-6-phosphate deacetylase: AYJ57_24690.
N-Acetyl-D-glucosamine 6-phosphate <=> N-Acetyl-D-mannosamine 6-phosphate (R02087, EC 5.1.3.9). Catalysed by N-acylglucosamine-6-phosphate 2-epimerase: AYJ57_24725; N-acetylmannosamine-6-phosphate 2-epimerase / N-acetylmannosamine kinase: AYJ57_24720.
5-Dehydro-4-deoxy-D-glucuronate <=> (4S)-4,6-Dihydroxy-2,5-dioxohexanoate (R04383, EC 5.3.1.17). Catalysed by 4-deoxy-L-threo-5-hexosulose-uronate ketol-isomerase: AYJ57_18625, AYJ57_21210.
4-Deoxy-L-threo-hex-4-enopyranuronate <=> 5-Dehydro-4-deoxy-D-glucuronate (R13196, EC 4.2.99.25). Catalysed by unsaturated pyranuronate lyase: AYJ57_18615.
Ethanolamine <=> Acetaldehyde. Ethanolamine <=> Acetaldehyde + Ammonia (R00749, EC 4.3.1.7). Catalysed by ethanolamine ammonia-lyase large subunit: AYJ57_18870; ethanolamine ammonia-lyase small subunit: AYJ57_18865.
Phosphatidylglycerophosphate <=> Phosphatidylglycerol. Phosphatidylglycerophosphate + H2O <=> Phosphatidylglycerol + Orthophosphate (R02029, EC 3.1.3.27). Catalysed by phosphatidylglycerophosphatase A: AYJ57_01870.
CDP-diacylglycerol + Phosphatidylglycerol <=> Cardiolipin. Phosphatidylglycerol + CDP-diacylglycerol <=> Cardiolipin + CMP (R02030, EC 2.7.8.41). Catalysed by cardiolipin synthase (CMP-forming): AYJ57_08515.
Cardiolipin <=> Phosphatidylglycerol. 2 Phosphatidylglycerol <=> Cardiolipin + Glycerol (R07390, EC 2.7.8.-). Catalysed by cardiolipin synthase A/B: AYJ57_04850.
Cardiolipin <=> Phosphatidylglycerol. Phosphatidylglycerol + Phosphatidylethanolamine <=> Cardiolipin + Ethanolamine (R11062, EC 2.7.8.-). Catalysed by cardiolipin synthase C: AYJ57_05135, AYJ57_15115, AYJ57_22425.
D-Glucose 6-phosphate <=> D-Glucose. ATP + D-Glucose <=> ADP + D-Glucose 6-phosphate (R00299, EC 2.7.1.2). Catalysed by glucokinase: AYJ57_00690.
D-Glucose 6-phosphate <=> D-Fructose 6-phosphate (R00771, EC 5.3.1.9). Catalysed by glucose-6-phosphate isomerase: AYJ57_00555.
D-Ornithine <=> 5-Amino-2-oxopentanoic acid. D-Ornithine + 2-Oxo acid <=> 5-Amino-2-oxopentanoic acid + D-Amino acid (R02459, EC 2.6.1.21). Catalysed by D-alanine transaminase: AYJ57_18180, AYJ57_23475.
Glutathione <=> Cys-Gly. Glutathione + H2O <=> Cys-Gly + L-Glutamate (R00494, EC 3.4.19.13). Catalysed by gamma-glutamyltranspeptidase / glutathione hydrolase: AYJ57_03725, AYJ57_10960, AYJ57_15925, AYJ57_16380, AYJ57_23895.
Cys-Gly <=> Glycine + L-Cysteine. Cys-Gly + H2O <=> L-Cysteine + Glycine (R00899, EC 3.4.11.1, 3.4.11.2). Catalysed by leucyl aminopeptidase: AYJ57_08790, AYJ57_13495; aminopeptidase N: AYJ57_12785.
Glutathione <=> (5-L-Glutamyl)-L-amino acid. Glutathione + L-Amino acid <=> Cys-Gly + (5-L-Glutamyl)-L-amino acid (R01262, EC 2.3.2.2). Catalysed by gamma-glutamyltranspeptidase / glutathione hydrolase: AYJ57_03725, AYJ57_10960, AYJ57_15925, AYJ57_16380, AYJ57_23895.
Glutathione <=> R-S-Glutathione. RX + Glutathione <=> Halide + R-S-Glutathione (R03522, EC 2.5.1.18). Catalysed by glutathione S-transferase: AYJ57_02750, AYJ57_04460, AYJ57_05400, AYJ57_06580, AYJ57_12280, AYJ57_14095.
R-S-Glutathione <=> R-S-Cysteinylglycine. R-S-Glutathione + H2O <=> R-S-Cysteinylglycine + L-Glutamate (R03916, EC 2.3.2.2). Catalysed by gamma-glutamyltranspeptidase / glutathione hydrolase: AYJ57_03725, AYJ57_10960, AYJ57_15925, AYJ57_16380, AYJ57_23895.
R-S-Cysteinylglycine <=> S-Substituted L-cysteine. R-S-Cysteinylglycine + H2O <=> S-Substituted L-cysteine + Glycine (R04951, EC 3.4.11.1, 3.4.11.2). Catalysed by leucyl aminopeptidase: AYJ57_08790, AYJ57_13495; aminopeptidase N: AYJ57_12785.
Glutathione disulfide <=> Glutathione. 2 Glutathione + NADP+ <=> Glutathione disulfide + NADPH + H+ (R00115, EC 1.8.1.7). Catalysed by glutathione reductase (NADPH): AYJ57_03425.
Glutathione <=> 5-Oxoproline + Cys-Gly. Glutathione <=> Cys-Gly + 5-Oxoproline (R11861, EC 4.3.2.7). Catalysed by glutathione-specific gamma-glutamylcyclotransferase: AYJ57_08995, AYJ57_15050.
Glutathione disulfide <=> Glutathione. Hydrogen peroxide + 2 Glutathione <=> Glutathione disulfide + 2 H2O (R00274, EC 1.11.1.9). Catalysed by glutathione peroxidase: AYJ57_12545.
Glutathione disulfide <=> Glutathione. 2 Glutathione + ROOH <=> Glutathione disulfide + H2O + ROH (R12578, EC 1.11.1.27). Catalysed by glutaredoxin/glutathione-dependent peroxiredoxin: AYJ57_09105.
L-Fuculose 1-phosphate <=> Glycerone phosphate. L-Fuculose 1-phosphate <=> Glycerone phosphate + (S)-Lactaldehyde (R02262, EC 4.1.2.17). Catalysed by L-fuculose-phosphate aldolase: AYJ57_17385.
L-Fucose <=> L-Fucono-1,5-lactone. L-Fucose + NAD+ <=> L-Fucono-1,5-lactone + NADH + H+ (R08926, EC 1.1.1.122). Catalysed by D-threo-aldose 1-dehydrogenase: AYJ57_24410.
(R)-2,3-Dihydroxypropane-1-sulfonate <=> (2R)-3-Sulfolactate. (R)-2,3-Dihydroxypropane-1-sulfonate + 2 NAD+ + H2O <=> (2R)-3-Sulfolactate + 2 NADH + 2 H+ (R09545, EC 1.1.1.308). Catalysed by sulfopropanediol 3-dehydrogenase: AYJ57_15325.
Peptide <=> L-Proline. Peptide + H2O <=> L-Proline + Peptide (R00135, EC 3.4.11.5). Catalysed by proline iminopeptidase: AYJ57_07495.
(R)-Malate <=> Pyruvate. (R)-Malate + NAD+ <=> Pyruvate + CO2 + NADH + H+ (R00215, EC 1.1.1.83). Catalysed by tartrate dehydrogenase/decarboxylase / D-malate dehydrogenase: AYJ57_24870.
4-Carboxy-4-hydroxy-2-oxoadipate <=> Oxaloacetate. 4-Carboxy-4-hydroxy-2-oxoadipate <=> Oxaloacetate + Pyruvate (R00350, EC 4.1.3.17). Catalysed by 4-hydroxy-4-methyl-2-oxoglutarate aldolase: AYJ57_10980, AYJ57_18375.
4-Hydroxy-2-oxoglutarate <=> Glyoxylate. 4-Hydroxy-2-oxoglutarate <=> Pyruvate + Glyoxylate (R00470, EC 4.1.3.42). Catalysed by 2-dehydro-3-deoxyphosphogluconate aldolase / (4S)-4-hydroxy-2-oxoglutarate aldolase: AYJ57_12205.
L-Asparagine <=> L-Aspartate. L-Asparagine + H2O <=> L-Aspartate + Ammonia (R00485, EC 3.5.1.1). Catalysed by L-asparaginase: AYJ57_14065, AYJ57_19595; L-asparaginase / beta-aspartyl-peptidase: AYJ57_11150.
Nitrile <=> Ammonia. Nitrile + 2 H2O <=> Carboxylate + Ammonia (R00540, EC 3.5.5.1). Catalysed by nitrilase: AYJ57_17480, AYJ57_17515, AYJ57_18340.
ITP <=> IMP. ITP + H2O <=> IMP + Diphosphate (R00720, EC 3.6.1.66). Catalysed by XTP/dITP diphosphohydrolase: AYJ57_07675; nucleoside triphosphate diphosphatase: AYJ57_03135.
ITP <=> IDP. ATP + IDP <=> ADP + ITP (R00722, EC 2.7.4.6). Catalysed by nucleoside-diphosphate kinase: ndk.
Ethanol <=> Acetaldehyde. Ethanol + NAD+ <=> Acetaldehyde + NADH + H+ (R00754, EC 1.1.1.1). Catalysed by S-(hydroxymethyl)glutathione dehydrogenase / alcohol dehydrogenase: AYJ57_09460, AYJ57_23710.
Mannitol <=> D-Fructose. Mannitol + NAD+ <=> D-Fructose + NADH + H+ (R00868, EC 1.1.1.67). Catalysed by mannitol 2-dehydrogenase: AYJ57_01590.
D-Sorbitol <=> D-Fructose. D-Sorbitol + NAD+ <=> D-Fructose + NADH + H+ (R00875, EC 1.1.1.-). Catalysed by galactitol 2-dehydrogenase / sorbitol dehydrogenase: AYJ57_01595.
D-Ribose <=> D-Ribose 5-phosphate. ATP + D-Ribose <=> ADP + D-Ribose 5-phosphate (R01051, EC 2.7.1.15). Catalysed by ribokinase: AYJ57_07645.

This pathway is Metabolic pathways - Salipiger sp. CCB-MM3.
KEGG pathway yan01100
